One subsystem of Rectum.out.p_ctg.gfa.seq.fa.len.circular.fa.090 (ParkinsonLab/ChickenGIT_modeling), a genome-scale metabolic model of an organism or community that the file does not name: 50 reactions and 6 genes.

1. Dodecanoyl-[acyl-carrier protein]:malonyl-CoA C-acyltransferase(decarboxylating, oxoacyl- and enoyl-reducing), EC 2.3.1.85, 2.3.1.86
   H+ + NADH + (2E)-Dodecenoyl-[acp] -> NAD + Dodecanoyl-ACP  (cytosol)
   Genes: Rectum_out_p_ctg_gfa_seq_fa_len_circular_410467_408845 or Rectum_out_p_ctg_gfa_seq_fa_len_circular_602742_603404 or Rectum_out_p_ctg_gfa_seq_fa_len_circular_609470_610234
   KEGG R04724; MetaNetX MNXR109080

2. dodecanoyl-[acyl-carrier-protein]:malonyl-[acyl-carrier-protein] C-acyltransferase (decarboxylating), EC 2.3.1.179, 2.3.1.41
   H+ + Dodecanoyl-ACP + Malonyl-acyl-carrierprotein- -> CO2 + 3-oxotetradecanoyl-acp + ACP  (cytosol)
   Genes: Rectum_out_p_ctg_gfa_seq_fa_len_circular_410467_408845 or Rectum_out_p_ctg_gfa_seq_fa_len_circular_600766_601677 or Rectum_out_p_ctg_gfa_seq_fa_len_circular_602742_603404 or Rectum_out_p_ctg_gfa_seq_fa_len_circular_603468_604691
   KEGG R04726; MetaNetX MNXR109082

3. (3R)-3-Hydroxybutanoyl-[acyl-carrier-protein] hydro-lyase, EC 4.2.1.59, 4.2.1.58, 4.2.1.60, 4.2.1.61
   (R)-3-Hydroxybutanoyl-[acyl-carrier protein] -> H2O + But-2-enoyl-[acyl-carrier protein]  (cytosol)
   KEGG R04428; MetaNetX MNXR94886

4. Butyryl-[acyl-carrier protein]:malonyl-CoA C-acyltransferase(decarboxylating, oxoacyl- and enoyl-reducing), EC 2.3.1.85, 2.3.1.86
   H+ + NADH + But-2-enoyl-[acyl-carrier protein] -> NAD + Butyryl-ACP  (cytosol)
   Genes: Rectum_out_p_ctg_gfa_seq_fa_len_circular_410467_408845 or Rectum_out_p_ctg_gfa_seq_fa_len_circular_602742_603404 or Rectum_out_p_ctg_gfa_seq_fa_len_circular_609470_610234
   KEGG R04429; MetaNetX MNXR108883

5. butyryl-[acyl-carrier protein]:malonyl-[acyl-carrier-protein] C-acyltransferase (decarboxylating), EC 2.3.1.179, 2.3.1.41
   H+ + Butyryl-ACP + Malonyl-acyl-carrierprotein- -> CO2 + 3-Oxohexanoyl-[acp] + ACP  (cytosol)
   Genes: Rectum_out_p_ctg_gfa_seq_fa_len_circular_410467_408845 or Rectum_out_p_ctg_gfa_seq_fa_len_circular_600766_601677 or Rectum_out_p_ctg_gfa_seq_fa_len_circular_602742_603404 or Rectum_out_p_ctg_gfa_seq_fa_len_circular_603468_604691
   KEGG R04952; MetaNetX MNXR109245

6. 3-hydroxyacyl-[acyl-carrier-protein] dehydratase (n-C4:0), EC 4.2.1.59, 4.2.1.58, 4.2.1.60, 4.2.1.61
   (R)-3-Hydroxyacyl-[acyl-carrier protein] <-> H2O + But-2-enoyl-[acyl-carrier protein]  (cytosol)

7. (3R)-3-Hydroxybutanoyl-[acyl-carrier-protein] hydro-lyase, EC 2.3.1.85, 2.3.1.86
   D-3-Hydroxyhexanoyl-[acp] <-> H2O + (2E)-Hexenoyl-[acp]  (cytosol)
   Genes: Rectum_out_p_ctg_gfa_seq_fa_len_circular_410467_408845 or Rectum_out_p_ctg_gfa_seq_fa_len_circular_602742_603404
   KEGG R04954; MetaNetX MNXR94887

8. Hexanoyl-[acyl-carrier protein]:malonyl-CoA C-acyltransferase(decarboxylating, oxoacyl- and enoyl-reducing), EC 2.3.1.85, 2.3.1.86
   H+ + NADH + (2E)-Hexenoyl-[acp] -> NAD + Hexanoyl-ACP  (cytosol)
   Genes: Rectum_out_p_ctg_gfa_seq_fa_len_circular_410467_408845 or Rectum_out_p_ctg_gfa_seq_fa_len_circular_602742_603404 or Rectum_out_p_ctg_gfa_seq_fa_len_circular_609470_610234
   KEGG R04955; MetaNetX MNXR109246

9. hexanoyl-[acyl-carrier protein]:malonyl-[acyl-carrier-protein] C-acyltransferase (decarboxylating), EC 2.3.1.179, 2.3.1.41
   H+ + Hexanoyl-ACP + Malonyl-acyl-carrierprotein- -> CO2 + 3-oxooctanoyl-acp + ACP  (cytosol)
   Genes: Rectum_out_p_ctg_gfa_seq_fa_len_circular_410467_408845 or Rectum_out_p_ctg_gfa_seq_fa_len_circular_600766_601677 or Rectum_out_p_ctg_gfa_seq_fa_len_circular_602742_603404 or Rectum_out_p_ctg_gfa_seq_fa_len_circular_603468_604691
   KEGG R04957; MetaNetX MNXR109248

10. Hexanoyl-[acyl-carrier protein]:oxoacyl- and enoyl-reducing and thioester-hydrolysing), EC 1.3.1.10, 1.3.1.104, 1.3.1.39
   H+ + NADPH + (2E)-Hexenoyl-[acp] -> NADP + Hexanoyl-ACP  (cytosol)
   Genes: Rectum_out_p_ctg_gfa_seq_fa_len_circular_602742_603404 or Rectum_out_p_ctg_gfa_seq_fa_len_circular_609473_610222
   KEGG R04956; MetaNetX MNXR109247

11. (3R)-3-Hydroxypalmitoyl-[acyl-carrier-protein] hydro-lyase, EC 2.3.1.85, 2.3.1.86
   R-3-hydroxypalmitoyl-acyl-carrierprotein- <-> H2O + (2E)-Hexadecenoyl-[acp]  (cytosol)
   Genes: Rectum_out_p_ctg_gfa_seq_fa_len_circular_410467_408845 or Rectum_out_p_ctg_gfa_seq_fa_len_circular_602742_603404
   KEGG R04544; MetaNetX MNXR94881

12. Hexadecanoyl-[acyl-carrier protein]:malonyl-CoA C-acyltransferase(decarboxylating, oxoacyl- and enoyl-reducing), EC 2.3.1.85, 2.3.1.86
   H+ + NADH + (2E)-Hexadecenoyl-[acp] -> NAD + hexadecanoyl-acp  (cytosol)
   Genes: Rectum_out_p_ctg_gfa_seq_fa_len_circular_410467_408845 or Rectum_out_p_ctg_gfa_seq_fa_len_circular_602742_603404 or Rectum_out_p_ctg_gfa_seq_fa_len_circular_609470_610234
   KEGG R04969; MetaNetX MNXR109258

13. trans hexadecenoyl-[acp] reductase, EC 1.3.1.9
   H+ + NADH + (2E)-Hexadecenoyl-[acp] -> NAD + Palmitoyl-ACP  (cytosol)
   Genes: Rectum_out_p_ctg_gfa_seq_fa_len_circular_609470_610234

14. 3-oxoacyl-[acyl-carrier-protein] synthase (n-C18:0), EC 2.3.1.179, 2.3.1.41
   H+ + Malonyl-acyl-carrierprotein- + Palmitoyl-ACP -> CO2 + ACP + 3-Oxooctadecanoyl-[acyl-carrier protein]  (cytosol)
   Genes: Rectum_out_p_ctg_gfa_seq_fa_len_circular_603468_604691

15. trans hexadecenoyl-[acp] reductase (NADPH, B-specific), EC 1.3.1.10, 1.3.1.104, 1.3.1.39
   H+ + NADPH + (2E)-Hexadecenoyl-[acp] <-> NADP + Palmitoyl-ACP  (cytosol)
   Genes: Rectum_out_p_ctg_gfa_seq_fa_len_circular_609473_610222

16. (3R)-3-Hydroxybutanoyl-[acyl-carrier-protein] hydro-lyase, EC 2.3.1.85, 2.3.1.86
   (R)-3-Hydroxydecanoyl-[acyl-carrier protein] <-> H2O + (2E)-Decenoyl-[acp]  (cytosol)
   Genes: Rectum_out_p_ctg_gfa_seq_fa_len_circular_410467_408845 or Rectum_out_p_ctg_gfa_seq_fa_len_circular_602742_603404
   KEGG R04535; MetaNetX MNXR94876

17. Decanoyl-[acyl-carrier protein]:malonyl-CoA C-acyltransferase(decarboxylating, oxoacyl- and enoyl-reducing), EC 2.3.1.85, 2.3.1.86
   H+ + NADH + (2E)-Decenoyl-[acp] -> NAD + Decanoyl-ACP  (cytosol)
   Genes: Rectum_out_p_ctg_gfa_seq_fa_len_circular_410467_408845 or Rectum_out_p_ctg_gfa_seq_fa_len_circular_602742_603404 or Rectum_out_p_ctg_gfa_seq_fa_len_circular_609470_610234
   KEGG R04961; MetaNetX MNXR109252

18. Decanoyl-[acyl-carrier protein]:malonyl-[acyl-carrier-protein] C-acyltransferase (decarboxylating), EC 2.3.1.179, 2.3.1.41
   H+ + Decanoyl-ACP + Malonyl-acyl-carrierprotein- -> CO2 + 3-oxododecanoyl-acp + ACP  (cytosol)
   Genes: Rectum_out_p_ctg_gfa_seq_fa_len_circular_410467_408845 or Rectum_out_p_ctg_gfa_seq_fa_len_circular_600766_601677 or Rectum_out_p_ctg_gfa_seq_fa_len_circular_602742_603404 or Rectum_out_p_ctg_gfa_seq_fa_len_circular_603468_604691
   KEGG R04963; MetaNetX MNXR109254

19. (3R)-3-Hydroxybutanoyl-[acyl-carrier-protein] hydro-lyase, EC 2.3.1.85, 2.3.1.86
   (R)-3-Hydroxyoctanoyl-[acyl-carrier protein] -> H2O + (2E)-Octenoyl-[acp]  (cytosol)
   Genes: Rectum_out_p_ctg_gfa_seq_fa_len_circular_410467_408845 or Rectum_out_p_ctg_gfa_seq_fa_len_circular_602742_603404
   KEGG R04537; MetaNetX MNXR94888

20. Octanoyl-[acyl-carrier protein]:malonyl-CoA C-acyltransferase(decarboxylating, oxoacyl- and enoyl-reducing), EC 2.3.1.85, 2.3.1.86
   H+ + NADH + (2E)-Octenoyl-[acp] -> NAD + Octanoyl-ACP  (cytosol)
   Genes: Rectum_out_p_ctg_gfa_seq_fa_len_circular_410467_408845 or Rectum_out_p_ctg_gfa_seq_fa_len_circular_602742_603404 or Rectum_out_p_ctg_gfa_seq_fa_len_circular_609470_610234
   KEGG R04958; MetaNetX MNXR109249

21. Octanoyl-[acyl-carrier protein]:malonyl-[acyl-carrier-protein] C-acyltransferase (decarboxylating), EC 2.3.1.179, 2.3.1.41
   H+ + Octanoyl-ACP + Malonyl-acyl-carrierprotein- -> CO2 + 3-oxodecanoyl-acp + ACP  (cytosol)
   Genes: Rectum_out_p_ctg_gfa_seq_fa_len_circular_410467_408845 or Rectum_out_p_ctg_gfa_seq_fa_len_circular_600766_601677 or Rectum_out_p_ctg_gfa_seq_fa_len_circular_602742_603404 or Rectum_out_p_ctg_gfa_seq_fa_len_circular_603468_604691
   KEGG R04960; MetaNetX MNXR109251

22. Octanoyl-[acyl-carrier protein]:malonyl-CoA C-acyltransferase(decarboxylating, oxoacyl- and enoyl-reducing and thioester-hydrolysing), EC 1.3.1.10, 1.3.1.104, 1.3.1.39
   H+ + NADPH + (2E)-Octenoyl-[acp] -> NADP + Octanoyl-ACP  (cytosol)
   Genes: Rectum_out_p_ctg_gfa_seq_fa_len_circular_602742_603404 or Rectum_out_p_ctg_gfa_seq_fa_len_circular_609473_610222
   KEGG R04959; MetaNetX MNXR109250

23. (3R)-3-Hydroxypalmitoyl-[acyl-carrier-protein] hydro-lyase, EC 2.3.1.85, 2.3.1.86
   HMA <-> H2O + (2E)-Tetradecenoyl-[acp]  (cytosol)
   Genes: Rectum_out_p_ctg_gfa_seq_fa_len_circular_410467_408845 or Rectum_out_p_ctg_gfa_seq_fa_len_circular_602742_603404
   KEGG R04568; MetaNetX MNXR94879

24. Tetradecanoyl-[acyl-carrier protein]:malonyl-CoA C-acyltransferase(decarboxylating, oxoacyl- and enoyl-reducing), EC 2.3.1.85, 2.3.1.86
   H+ + NADH + (2E)-Tetradecenoyl-[acp] -> NAD + Myristoyl-ACP  (cytosol)
   Genes: Rectum_out_p_ctg_gfa_seq_fa_len_circular_410467_408845 or Rectum_out_p_ctg_gfa_seq_fa_len_circular_602742_603404 or Rectum_out_p_ctg_gfa_seq_fa_len_circular_609470_610234
   KEGG R04966; MetaNetX MNXR109255

25. Tetradecanoyl-[acyl-carrier protein]:malonyl-[acyl-carrier-protein] C-acyltransferase (decarboxylating), EC 2.3.1.179, 2.3.1.41
   H+ + Myristoyl-ACP + Malonyl-acyl-carrierprotein- -> CO2 + 3-oxohexadecanoyl-acp + ACP  (cytosol)
   Genes: Rectum_out_p_ctg_gfa_seq_fa_len_circular_410467_408845 or Rectum_out_p_ctg_gfa_seq_fa_len_circular_600766_601677 or Rectum_out_p_ctg_gfa_seq_fa_len_circular_602742_603404 or Rectum_out_p_ctg_gfa_seq_fa_len_circular_603468_604691
   KEGG R04968; MetaNetX MNXR109257

26. Dodecanoyl-[acyl-carrier protein]: malonyl-CoA C-acyltransferase(decarboxylating, oxoacyl- and enoyl-reducing and thioester-hydrolysing), EC 1.3.1.10, 1.3.1.104, 1.3.1.39
   H+ + NADPH + (2E)-Dodecenoyl-[acp] -> NADP + Dodecanoyl-ACP  (cytosol)
   Genes: Rectum_out_p_ctg_gfa_seq_fa_len_circular_602742_603404 or Rectum_out_p_ctg_gfa_seq_fa_len_circular_609473_610222
   KEGG R04725; MetaNetX MNXR109081

27. acyl-[acyl-carrier-protein]:NAD+ oxidoreductase, EC 1.3.1.9
   H+ + NADH + trans-2,3-Dehydroacyl-[acyl-carrier protein] -> NAD + Acyl-[acyl-carrier protein]  (cytosol)
   Genes: Rectum_out_p_ctg_gfa_seq_fa_len_circular_609470_610234
   KEGG R01403; MetaNetX MNXR106970

28. Acyl-[acyl-carrier protein]:NADP+ oxidoreductase (A-specific), EC 1.3.1.10, 1.3.1.104, 1.3.1.39
   H+ + NADPH + trans-2,3-Dehydroacyl-[acyl-carrier protein] -> NADP + Acyl-[acyl-carrier protein]  (cytosol)
   Genes: Rectum_out_p_ctg_gfa_seq_fa_len_circular_609473_610222
   KEGG R01404; MetaNetX MNXR106971

29. (3R)-3-Hydroxypalmitoyl-[acyl-carrier protein] hydro-lyase, EC 4.2.1.59, 4.2.1.58, 4.2.1.60, 4.2.1.61
   R-3-hydroxypalmitoyl-acyl-carrierprotein- <-> H2O + 2-Hexadecenoyl-[acyl-carrier protein]  (cytosol)

30. rxn07579, EC 1.3.1.9
   H+ + NADH + (2E)-Octadecenoyl-[acp] -> NAD + Stearoyl-[acyl-carrier protein]  (cytosol)
   Genes: Rectum_out_p_ctg_gfa_seq_fa_len_circular_609470_610234
   KEGG R07765; MetaNetX MNXR111353

31. 3-hydroxyacyl-[acyl-carrier-protein] dehydratase (n-C12:1), EC 4.2.1.59, 4.2.1.58, 4.2.1.60, 4.2.1.61
   (R)-3-hydroxy-cis-dodec-5-enoyl-[acyl-carrier protein] -> H2O + trans-3-cis-5-dodecenoyl-[acyl-carrier protein]  (cytosol)

32. enoyl-[acyl-carrier-protein] reductase (NADH) (n-C12:1), EC 1.3.1.9
   H+ + NADH + trans-3-cis-5-dodecenoyl-[acyl-carrier protein] <-> NAD + cis-dodec-5-enoyl-[acyl-carrier protein]  (cytosol)
   Genes: Rectum_out_p_ctg_gfa_seq_fa_len_circular_609470_610234

33. 3-oxoacyl-[acyl-carrier-protein] synthase (n-C14:1), EC 2.3.1.179, 2.3.1.41
   H+ + Malonyl-acyl-carrierprotein- + cis-dodec-5-enoyl-[acyl-carrier protein] -> CO2 + ACP + 3-oxo-cis-myristol-7-eoyl-[acyl-carrier protein]  (cytosol)
   Genes: Rectum_out_p_ctg_gfa_seq_fa_len_circular_603468_604691

34. 3-hydroxyacyl-[acyl-carrier-protein] dehydratase (n-C14:1), EC 4.2.1.59, 4.2.1.58, 4.2.1.60, 4.2.1.61
   (R)-3-hydroxy-cis-myristol-7-eoyl-[acyl-carrier protein] -> H2O + trans-3-cis-7-myristoleoyl-[acyl-carrier protein]  (cytosol)

35. enoyl-[acyl-carrier-protein] reductase (NADH) (n-C14:1), EC 1.3.1.9
   H+ + NADH + trans-3-cis-7-myristoleoyl-[acyl-carrier protein] <-> NAD + Tetradecenoyl-ACP  (cytosol)
   Genes: Rectum_out_p_ctg_gfa_seq_fa_len_circular_609470_610234

36. 3-oxoacyl-[acyl-carrier-protein] synthase (n-C16:1), EC 2.3.1.179, 2.3.1.41
   H+ + Malonyl-acyl-carrierprotein- + Tetradecenoyl-ACP -> CO2 + ACP + 3-oxo-cis-palm-9-eoyl-[acyl-carrier protein]  (cytosol)
   Genes: Rectum_out_p_ctg_gfa_seq_fa_len_circular_603468_604691

37. 3-hydroxyacyl-[acyl-carrier-protein] dehydratase (n-C16:1), EC 4.2.1.59, 4.2.1.58, 4.2.1.60, 4.2.1.61
   (R)-3-hydroxy-cis-palm-9-eoyl-[acyl-carrier protein] -> H2O + trans-3-cis-9-palmitoleoyl-[acyl-carrier protein]  (cytosol)

38. enoyl-[acyl-carrier-protein] reductase (NADH) (n-C16:1), EC 1.3.1.9
   H+ + NADH + trans-3-cis-9-palmitoleoyl-[acyl-carrier protein] <-> NAD + Hexadecenoyl-ACP  (cytosol)
   Genes: Rectum_out_p_ctg_gfa_seq_fa_len_circular_609470_610234

39. 3-oxoacyl-[acyl-carrier-protein] synthase (n-C18:1), EC 2.3.1.179, 2.3.1.41
   H+ + Malonyl-acyl-carrierprotein- + Hexadecenoyl-ACP -> CO2 + ACP + 3-oxo-cis-vacc-11-enoyl-[acyl-carrier protein]  (cytosol)
   Genes: Rectum_out_p_ctg_gfa_seq_fa_len_circular_603468_604691

40. 3-hydroxyacyl-[acyl-carrier-protein] dehydratase (n-C18:0), EC 4.2.1.59, 4.2.1.58, 4.2.1.60, 4.2.1.61
   R-3-Hydroxyoctadecanoyl-acyl-carrierprotein- -> H2O + trans-octadec-2-enoyl-[acyl-carrier protein]  (cytosol)
   KEGG R07764; MetaNetX MNXR94883

41. 3-hydroxyacyl-[acyl-carrier-protein] dehydratase (n-C18:1), EC 4.2.1.59, 4.2.1.58, 4.2.1.60, 4.2.1.61
   (R)-3-hydroxy-cis-vacc-11-enoyl-[acyl-carrier protein] -> H2O + trans-3-cis-11-vacceoyl-[acyl-carrier protein]  (cytosol)

42. enoyl-[acyl-carrier-protein] reductase (NADH) (n-C18:1), EC 1.3.1.9
   H+ + NADH + trans-3-cis-11-vacceoyl-[acyl-carrier protein] <-> NAD + Octadecenoyl-ACP  (cytosol)
   Genes: Rectum_out_p_ctg_gfa_seq_fa_len_circular_609470_610234

43. 3-oxoacyl-[acyl-carrier-protein] synthase (n-C12:1), EC 2.3.1.179, 2.3.1.41
   H+ + Malonyl-acyl-carrierprotein- + cis-dec-3-enoyl-[acyl-carrier protein] -> CO2 + ACP + 3-oxo-cis-dodec-5-enoyl-[acyl-carrier protein]  (cytosol)
   Genes: Rectum_out_p_ctg_gfa_seq_fa_len_circular_603468_604691

44. b-ketoacyl synthetase (Iso-C14:0), EC 2.3.1.179, 2.3.1.41
   12 H+ + 8 NADPH + 4 Malonyl-acyl-carrierprotein- + Iso-C6:0 ACP -> 4 H2O + 8 NADP + 4 CO2 + 4 ACP + Iso-C14:0 ACP  (cytosol)
   Genes: Rectum_out_p_ctg_gfa_seq_fa_len_circular_603468_604691

45. b-ketoacyl synthetase (Iso-C15:0), EC 2.3.1.179, 2.3.1.41
   12 H+ + 8 NADPH + 4 Malonyl-acyl-carrierprotein- + Iso-C7:0 ACP -> 4 H2O + 8 NADP + 4 CO2 + 4 ACP + iso-C15:0 ACP  (cytosol)
   Genes: Rectum_out_p_ctg_gfa_seq_fa_len_circular_603468_604691

46. b-ketoacyl synthetase (C15:0), EC 2.3.1.179, 2.3.1.41
   15 H+ + 10 NADPH + 5 Malonyl-acyl-carrierprotein- + Fatty Acid (n-C5:0 ACP) -> 5 H2O + 10 NADP + 5 CO2 + 5 ACP + pentadecanoyl-ACP (n-C15:0ACP)  (cytosol)
   Genes: Rectum_out_p_ctg_gfa_seq_fa_len_circular_603468_604691

47. b-ketoacyl synthetase (Iso-C16:0), EC 2.3.1.179, 2.3.1.41
   15 H+ + 10 NADPH + 5 Malonyl-acyl-carrierprotein- + Iso-C6:0 ACP -> 5 H2O + 10 NADP + 5 CO2 + 5 ACP + Iso-C16:0 ACP  (cytosol)
   Genes: Rectum_out_p_ctg_gfa_seq_fa_len_circular_603468_604691

48. b-ketoacyl synthetase (C17:0), EC 2.3.1.179, 2.3.1.41
   18 H+ + 12 NADPH + 6 Malonyl-acyl-carrierprotein- + Fatty Acid (n-C5:0 ACP) -> 6 H2O + 12 NADP + 6 CO2 + 6 ACP + heptadecanoyl-ACP (n-C17:0ACP)  (cytosol)
   Genes: Rectum_out_p_ctg_gfa_seq_fa_len_circular_603468_604691

49. MALONYL-ACPDECARBOX-RXN, EC 2.3.1.179, 2.3.1.41
   H+ + Malonyl-acyl-carrierprotein- -> CO2 + Acetyl-ACP  (cytosol)
   Genes: Rectum_out_p_ctg_gfa_seq_fa_len_circular_603468_604691

50. Acyl-[acyl-carrier-protein]:malonyl-[acyl-carrier-protein] C-acyltransferase (decarboxylating), EC 2.3.1.179, 2.3.1.41
   H+ + Malonyl-acyl-carrierprotein- + Acetyl-ACP -> CO2 + Acetoacetyl-ACP + ACP  (cytosol)
   Genes: Rectum_out_p_ctg_gfa_seq_fa_len_circular_410467_408845 or Rectum_out_p_ctg_gfa_seq_fa_len_circular_600766_601677 or Rectum_out_p_ctg_gfa_seq_fa_len_circular_602742_603404 or Rectum_out_p_ctg_gfa_seq_fa_len_circular_603468_604691
   KEGG R04355; MetaNetX MNXR100912

Subsystem: fatty acid elongation -- saturated